One subsystem of EMBL GEMs Streptococcus sobrinus DSM 20742 ATCC 33478, a genome-scale metabolic model of Streptococcus sobrinus DSM 20742 ATCC 33478: 5 reactions and 6 genes.
The model file names no subsystems; reactions are grouped by the subsystem or pathway that their identifiers have in BiGG, VMH, KEGG or MetaCyc, so a group may be only a fragment of its pathway.

1. Methylglyoxal synthase, EC 4.2.3.3
   Dihydroxyacetone phosphate -> Methylglyoxal + Phosphate  (cytosol)
   Genes: none (spontaneous)

2. Aldose reductase (methylglyoxal), EC 1.1.1.-
   H+ + Methylglyoxal + NADPH -> Acetol + NADP+  (cytosol)
   Genes: DK181_RS00890

3. D-Lactaldehyde:NAD+ 1-oxidoreductase, EC 1.1.1.79
   H+ + Methylglyoxal + NADH -> D-Lactaldehyde + NAD+  (cytosol)
   Genes: DK181_RS07110

4. Lactoylglutathione lyase, EC 4.4.1.5
   Reduced glutathione + Methylglyoxal -> (R)-S-Lactoylglutathione  (cytosol)
   Genes: gloA2 or gloA

5. Hydroxyacylglutathione hydrolase, EC 3.1.2.6
   H2O + (R)-S-Lactoylglutathione -> Reduced glutathione + H+ + D-Lactate  (cytosol)
   Genes: DK181_RS08720 or DK181_RS07170

Genes: DK181_RS00890, DK181_RS08720, DK181_RS07170, DK181_RS07110, gloA2, gloA

Subsystem: Methylglyoxal Metabolism